O6 antigen synthesis in an organism or community that the file does not name
Subsystem of iDC1458 (SBGlab/introduccion_a_FLYCOP), a genome-scale metabolic model of an organism or community that the file does not name. It holds 8 reactions and 2 genes.

1. mannosyltransferase I LPS O6 antigen biosynthesis (O6MANT1)
   Undecaprenyl diphospho N acetyl glucosamine + GDP D mannose → GDP + mannosyl N acetylglucosamyl undecaprenyl diphosphate  (cytosol)

2. mannosyltransferase II LPS O6 antigen biosynthesis (O6MANT2)
   GDP D mannose + mannosyl N acetylglucosamyl undecaprenyl diphosphate → GDP + mannosyl mannosyl N acetylglucosamyl undecaprenyl diphosphate  (cytosol)

3. galactosyltransferase I LPS O6 antigen biosynthesis (O6GALT1)
   UDP N acetyl D galactosamine + mannosyl mannosyl N acetylglucosamyl undecaprenyl diphosphate → UDP + N acetylgalactosamyl mannosyl mannosyl N acetylglucosamyl undecaprenyl diphosphate  (cytosol)

4. glucosyltransferase I LPS O16 antigen biosynthesis (O6GLCT1)
   UDPglucose + N acetylgalactosamyl mannosyl mannosyl N acetylglucosamyl undecaprenyl diphosphate → UDP + O6 antigen undecaprenyl diphosphate  (cytosol)

5. O6 antigen flippase cytoplasm to periplasm (O6AUNDtpp)
   O6 antigen undecaprenyl diphosphate [cytosol] → O6 antigen undecaprenyl diphosphate [periplasm]
   Genes: ECW_m2198

6. O6 antigen polymerase periplasm (O6AP1pp)
   2 O6 antigen undecaprenyl diphosphate → H+ + Undecaprenyl_diphosphate + O6 antigen x2 undecaprenyl diphosphate  (periplasm)
   Genes: ECW_m2187

7. O6 antigen polymerase periplasm (O6AP2pp)
   O6 antigen undecaprenyl diphosphate + O6 antigen x2 undecaprenyl diphosphate → H+ + Undecaprenyl_diphosphate + O6 antigen x3 undecaprenyl diphosphate  (periplasm)
   Genes: ECW_m2187

8. O6 antigen polymerase periplasm (O6AP3pp)
   O6 antigen undecaprenyl diphosphate + O6 antigen x3 undecaprenyl diphosphate → H+ + Undecaprenyl_diphosphate + O6 antigen x4 undecaprenyl diphosphate  (periplasm)
   Genes: ECW_m2187